AGORA2 Escherichia coli MP021017 4: Ascorbate and aldarate metabolism
Organism: Escherichia coli MP021017 4
7 reactions and 14 genes.

reaction | equation | compartment | EC | gene rule | PMID
2DDPENTHL: 2-Dehydro-3-deoxy-L-arabinonate hydro-lyase | 2-Dehydro-3-deoxy-L-pentonate => 2,5-Dioxopentanoate + H2O | cytosol | 4.2.1.43 | WP_001479399.1 or ECMP0210174_RS12360 | -
ASCBPL: L-ascorbate 6-phosphate lactonase | L-ascorbate-6-phosphate + H2O => 3-keto-L-gulonate-6-phosphate + H+ | cytosol | 3.1.1.- | ECMP0210174_RS24450 | -
GALCTD: galactarate dehydratase | D-Galactarate => 5-Dehydro-4-deoxy-D-glucarate + H2O | cytosol | 4.2.1.42 | (WP_001273763.1 or WP_001412128.1 or ECMP0210174_RS18490) or (ECMP0210174_RS22340 or ECMP0210174_RS12300 or ECMP0210174_RS12225 or WP_001226588.1 or WP_001410419.1) | -
GLCRAL: 5-dehydro-4-deoxyglucarate aldolase | 5-Dehydro-4-deoxy-D-glucarate => 2-Hydroxy-3-oxopropanoate + Pyruvate | cytosol | 4.1.2.20 | ECMP0210174_RS18480 | -
2DH3DGLCA: 2-dehydro-3-deoxyglucarate aldolase (EC 4.1.2.20) | 2-Hydroxy-3-oxopropanoate + Pyruvate <=> 2-Dehydro-3-deoxy-D-glucarate | cytosol | 4.1.2.20 | ECMP0210174_RS18480 | -
GLCRD: glucarate dehydratase | D-glucarate(2-) => 5-Dehydro-4-deoxy-D-glucarate + H2O | cytosol | 4.2.1.40 | WP_000098248.1 or ECMP0210174_RS16550 | -
GLCRHL: D-glucarate hydro-lyase | D-glucarate(2-) => 2-Dehydro-3-deoxy-D-glucarate + H2O | cytosol | 4.2.1.40 | ECMP0210174_RS16550 or WP_000098248.1 | -